Lactobacillus vini DSM 20605 (Tjmoutinho/Lactobacillus): Pantothenate and CoA biosynthesis
Organism: Liquorilactobacillus vini DSM 20605
11 reactions and 9 genes.
The model file names no subsystems; reactions are grouped by the subsystem or pathway that their identifiers have in BiGG, VMH, KEGG or MetaCyc, so a group may be only a fragment of its pathway.

- ATP + PAN ⇌ ADP + H+ + 4-phosphopantothenate in the cytosol. ATP:pantothenate 4'-phosphotransferase (EC 2.7.1.33), encoded by 1133569_._4_._peg_._1467 or 1133569_._4_._peg_._1467.
- CTP + L-Cysteine + 4-phosphopantothenate → PPi + CMP + 2 H+ + (R)-4'-Phosphopantothenoyl-L-cysteine in the cytosol. (R)-4'-Phosphopantothenate:L-cysteine ligase (EC 6.3.2.5), encoded by 1133569_._4_._peg_._2287.
- ATP + N-Pantothenoylcysteine ⇌ ADP + H+ + (R)-4'-Phosphopantothenoyl-L-cysteine in the cytosol. ATP:pantothenate 4'-phosphotransferase (EC 2.7.1.33), encoded by 1133569_._4_._peg_._1467.
- H+ + (R)-4'-Phosphopantothenoyl-L-cysteine → CO2 + Phosphopantetheine in the cytosol. N-[(R)-4'-Phosphopantothenoyl]-L-cysteine carboxy-lyase (EC 4.1.1.36), encoded by 1133569_._4_._peg_._2287 and 1133569_._4_._peg_._2287.
- ATP + Phosphopantetheine ⇌ PPi + Dephospho-CoA in the cytosol. ATP:pantetheine-4'-phosphate adenylyltransferase (EC 2.7.7.3), encoded by 1133569_._4_._peg_._96.
- ATP + Dephospho-CoA → ADP + CoA + H+ in the cytosol. ATP:dephospho-CoA 3'-phosphotransferase (EC 2.7.1.24), encoded by 1133569_._4_._peg_._71 or 1133569_._4_._peg_._72.
- ATP + Pantetheine ⇌ ADP + H+ + Phosphopantetheine in the cytosol. ATP:pantothenate 4'-phosphotransferase (EC 2.7.1.33, 2.7.1.34), encoded by 1133569_._4_._peg_._1467.
- ATP + L-Cysteine + 4-phosphopantothenate → PPi + AMP + 2 H+ + (R)-4'-Phosphopantothenoyl-L-cysteine in the cytosol. (R)-4'-Phosphopantothenate:L-cysteine ligase (EC 6.3.2.5, 6.3.2.51), encoded by 1133569_._4_._peg_._2287.
- NADP + Pantoate ⇌ NADPH + H+ + 2-Dehydropantoate in the cytosol. (R)-Pantoate:NADP+ 2-oxidoreductase (EC 1.1.1.169), encoded by (1133569_._4_._peg_._1051 or 1133569_._4_._peg_._1933 or 1133569_._4_._peg_._2213) or (1133569_._4_._peg_._1051 or 1133569_._4_._peg_._1933 or 1133569_._4_._peg_._2213).
- H2O + 3-Methyl-2-oxobutanoate + 5-10-Methylenetetrahydrofolate ⇌ Tetrahydrofolate + 2-Dehydropantoate in the cytosol. 5,10-Methylenetetrahydrofolate:3-methyl-2-oxobutanoate hydroxymethyltransferase (EC 2.1.2.11), encoded by 1133569_._4_._peg_._41.
- CoA + apo-ACP → Adenosine 3-5-bisphosphate + ACP in the cytosol. CoA:apo-[acyl-carrier-protein] pantetheinephosphotransferase (EC 2.7.8.-, 2.7.8.7), no gene assigned.

Genes: 1133569_._4_._peg_._2287, 1133569_._4_._peg_._71, 1133569_._4_._peg_._72, 1133569_._4_._peg_._96, 1133569_._4_._peg_._1467, 1133569_._4_._peg_._1051, 1133569_._4_._peg_._1933, 1133569_._4_._peg_._2213, 1133569_._4_._peg_._41